Reactions with no subsystem in Janthinobacterium sp. (strain Marseille) (part 1 of 5)
Subsystem of Path2Models BMID000000140217, a genome-scale metabolic model of Janthinobacterium sp. (strain Marseille). It holds 721 reactions and 523 genes.

1. Cystathionine L-homocysteine-lyase (deaminating) (MNXR14767_i), EC 4.4.1.8
   H2O + cystathionine <-> homocysteine zwitterion + NH4(+) + pyruvate  (intracellular)
   Genes: mma_1400
   KEGG R01285

2. MNXR20390_i, EC 2.1.2.10
   a [glycine-cleavage complex H protein] N6-aminomethyldihydrolipoyl-L-lysine + (6S)-5,6,7,8-tetrahydrofolate <-> a [glycine-cleavage complex H protein] N6-dihydrolipoyl-L-lysine + NH4(+) + (6R)-5,10-methylenetetrahydrofolate  (intracellular)

3. MNXR23378_i, EC 1.8.1.4
   H(+) + NADH(2-) + a [glycine-cleavage complex H protein] N6-lipoyl-L-lysine <-> a [glycine-cleavage complex H protein] N6-dihydrolipoyl-L-lysine + NAD(+)  (intracellular)

4. pyruvate:NAD+ 2-oxidoreductase (CoA-acetylating) (MNXR4132_i), EC 1.2.1.-, 1.2.1.51, 1.2.4.1, 1.8.1.4, 2.3.1.12
   CoA + pyruvate + NAD(+) <-> NADH(2-) + CO(2) + acetyl-CoA(4-)  (intracellular)
   Genes: mma_0673 or mma_0674 or mma_0676 or mma_1514 or mma_1883 or mma_3575 or MetaCyc_GJ8U_690_MONOMER
   KEGG R00209

5. Acetyl-CoA:carbon-dioxide ligase (ADP-forming) (MNXR48676_i), EC 6.4.1.2
   acetyl-CoA(4-) + Carboxybiotin-carboxyl-carrier protein <-> malonyl-CoA(5-) + Holo-[carboxylase]  (intracellular)
   Genes: mma_2106 or mma_2162 or mma_2971 or mma_2972
   KEGG R04386

6. biotin-carboxyl-carrier-protein:carbon-dioxide ligase (ADP-forming) (MNXR48675_i), EC 6.3.4.14
   ATP + bicarbonate + Holo-[carboxylase] <-> Carboxybiotin-carboxyl-carrier protein + ADP + phosphate  (intracellular)
   Genes: mma_2972 or mma_2106 or mma_2162 or mma_2971
   KEGG R04385

7. Tetrahydrosarcinapterin + Acetyl-CoA <=> 5-Methyl-H4SPT + CoA + CO (R10219_i), EC 2.3.1.-
   5,6,7,8-tetrahydrosarcinapterin + acetyl-CoA(4-) <-> 5-methyltetrahydrosarcinapterin(4-) + CoA + carbon monoxide(1+)  (intracellular)
   Genes: mma_0774 or mma_0775 or mma_0776
   KEGG R10219

8. MNXR55828_i, EC 2.3.1.12
   (R)-dihydrolipoamide + acetyl-CoA(4-) <-> CoA + S-acetyldihydrolipoamide  (intracellular)
   Genes: MetaCyc_GJ8U_691_MONOMER

9. MNXR24111_i, EC 2.3.1.12
   CoA + a [pyruvate dehydrogenase E2 protein] N6-S-acetyldihydrolipoyl-L-lysine <-> a [pyruvate dehydrogenase E2 protein] N6-dihydrolipoyl-L-lysine + acetyl-CoA(4-)  (intracellular)
   Genes: MetaCyc_GJ8U_691_MONOMER

10. MNXR24110_i, EC 1.8.1.4
   H(+) + NADH(2-) + a [pyruvate dehydrogenase E2 protein] N6-lipoyl-L-lysine <-> a [pyruvate dehydrogenase E2 protein] N6-dihydrolipoyl-L-lysine + NAD(+)  (intracellular)

11. 2-Oxoglutarate dehydrogenase complex (MNXR595_i), EC 1.2.1.52, 1.2.4.2, 1.8.1.4, 2.3.1.61
   CoA + 2-oxoglutarate + NAD(+) <-> NADH(2-) + CO(2) + succinyl-CoA(5-)  (intracellular)
   Genes: mma_0676 or mma_1512 or mma_1513 or mma_1514 or mma_3575
   KEGG R08549

12. 2-oxoglutarate:[dihydrolipoyllysine-residue succinyltransferase]-lipoyllysine 2-oxidoreductase (decarboxylating, acceptor-succinylating) (MNXR48458_i), EC 1.2.4.2
   2 H(+) + 2-oxoglutarate + Enzyme N6-(lipoyl)lysine <-> CO(2) + [Dihydrolipoyllysine-residue succinyltransferase] S-succinyldihydrolipoyllysine  (intracellular)
   Genes: mma_0676 or mma_1512 or mma_1513 or mma_1514 or mma_3575
   KEGG R01700

13. R09094 (MNXR55423_i)
   H(+) + formate <-> CO(2) + H2  (intracellular)
   Genes: mma_0403 or mma_1967 or mma_1969 or mma_1970 or mma_3650 or mma_3652 or mma_3653 or mma_3654 or mma_3661 or MetaCyc_GJ8U_1497_MONOMER
   KEGG R09094

14. RXN-13158.c (MNXR5662_i), EC 1.1.1.85
   NAD(+) + (2R,3S)-3-isopropylmalate(2-) <-> NADH(2-) + CO(2) + 4-methyl-2-oxopentanoate  (intracellular)
   Genes: mma_2169 or MetaCyc_GJ8U_2208_MONOMER
   KEGG R10052

15. MNXR61463_i, EC 1.2.4.4
   H(+) + 3-methyl-2-oxobutanoate + an [apo BCAA dehydrogenase E2 protein] N6-lipoyl-L-lysine <-> an [apo BCAA dehydrogenase E2 protein] N6-S-[2-methylpropanoyl]dihydrolipoyl-L-lysine + CO(2)  (intracellular)

16. MNXR19382_i, EC 2.3.1.168
   isobutyryl-CoA + an [apo BCAA dehydrogenase E2 protein] N6-dihydrolipoyl-L-lysine <-> an [apo BCAA dehydrogenase E2 protein] N6-S-[2-methylpropanoyl]dihydrolipoyl-L-lysine + CoA  (intracellular)

17. 3-methyl-2-oxobutanoate:NAD+ oxidoreductase (CoA-mehtylpropanoylating) (MNXR3956_i), EC 1.2.1.25
   CoA + 3-methyl-2-oxobutanoate + NAD(+) <-> NADH(2-) + CO(2) + isobutyryl-CoA  (intracellular)
   KEGG R01210

18. 4-(phosphonooxy)threonine:NAD oxidoreductase (MNXR16307_i), EC 1.1.1.262
   NADH(2-) + 3-ammonio-2-oxopropyl phosphate(1-) + CO(2) <-> 4-(phosphonooxy)-L-threonine + NAD(+)  (intracellular)
   Genes: MetaCyc_GJ8U_426_MONOMER
   KEGG R05837

19. L-Histidinol:NAD+ oxidoreductase (MNXR2968_i), EC 1.1.1.23
   3 H(+) + 2 NADH(2-) + L-histidine zwitterion <-> L-histidinol(1+) + H2O + 2 NAD(+)  (intracellular)
   Genes: mma_3288 or MetaCyc_GJ8U_3335_MONOMER
   KEGG R01158

20. MNXR37719_i, EC 1.5.1.-
   5,6,7,8-tetrahydrobiopterin + NAD(+) <-> H(+) + NADH(2-) + 7,8-dihydrobiopterin  (intracellular)

21. MNXR37718_i, EC 4.2.1.96
   4a-hydroxytetrahydrobiopterin <-> H2O + 7,8-dihydrobiopterin  (intracellular)
   Genes: MetaCyc_GJ8U_867_MONOMER

22. RXN-13909
   q-10-formyldihydrofolate: C20H19N7O7 + NADH(2-) + H(+) <-> 10-formyltetrahydrofolate(2-) + NAD(+)  (intracellular)
   Genes: MetaCyc_GJ8U_631_MONOMER

23. MNXR62026_i, EC 2.1.2.9
   (6S)-5,6,7,8-tetrahydrofolate + N-formylmethionyl-tRNA(fMet) <-> 10-formyltetrahydrofolate(2-) + L-methionyl-tRNA(fMet)  (intracellular)
   Genes: MetaCyc_GJ8U_144_MONOMER

24. (S)-3-methyl-2-oxopentanoate:NAD+ 2-oxidoreductase (CoA-methylbutanoylating) (MNXR32040_i), EC 1.2.1.-, 1.2.1.25
   CoA + (S)-3-methyl-2-oxovalerate + NAD(+) <-> NADH(2-) + CO(2) + 2-methylbutanoyl-CoA  (intracellular)
   Genes: MetaCyc_GJ8U_1548_MONOMER
   KEGG R03171

25. MNXR37192_i, EC 2.3.1.168
   2-methylbutanoyl-CoA + an [apo BCAA dehydrogenase E2 protein] N6-dihydrolipoyl-L-lysine <-> [lipoamide acyltransferase] N6-S-[2-methylbutanoyl]dihydrolipoyl-L-lysine + CoA  (intracellular)

26. MNXR20554_i, EC 1.2.4.4
   (S)-3-methyl-2-oxovalerate + an [apo BCAA dehydrogenase E2 protein] N6-lipoyl-L-lysine <-> [lipoamide acyltransferase] N6-S-[2-methylbutanoyl]dihydrolipoyl-L-lysine + CO(2)  (intracellular)

27. 1-Carboxyvinyl carboxyphosphonate phosphorylmutase (decarboxylating) (MNXR8335_i), EC 2.7.8.23
   H(+) + 1-carboxylatovinyl carboxylatophosphonate(3-) <-> CO(2) + 3-[hydroxy(oxido)phosphoranyl]pyruvate(2-)  (intracellular)
   Genes: MetaCyc_GJ8U_3538_MONOMER
   KEGG R05165

28. MNXR20389_i, EC 1.4.4.2
   glycine + a [glycine-cleavage complex H protein] N6-lipoyl-L-lysine <-> a [glycine-cleavage complex H protein] N6-aminomethyldihydrolipoyl-L-lysine + CO(2)  (intracellular)

29. MNXR62057_i, EC 4.1.1.8
   H(+) + oxalyl-CoA(5-) <-> CO(2) + formyl-CoA  (intracellular)
   Genes: MetaCyc_GJ8U_406_MONOMER

30. MNXR63855_i, EC 2.8.3.16
   formate + oxalyl-CoA(5-) <-> oxalate(2-) + formyl-CoA  (intracellular)
   Genes: MetaCyc_GJ8U_407_MONOMER or MetaCyc_GJ8U_2388_MONOMER or MetaCyc_GJ8U_2390_MONOMER or MetaCyc_GJ8U_408_MONOMER

31. MNXR61948_i, EC 3.1.2.10
   H2O + formyl-CoA <-> H(+) + CoA + formate  (intracellular)

32. MNXR19949_i, EC 3.5.1.27
   an N-formyl-L-methionyl-tRNAmet + H2O <-> a L-methionylaminoacyl-tRNA + formate  (intracellular)
   Genes: MetaCyc_GJ8U_2100_MONOMER

33. glycinamide ribonucleotide transformylase (MNXR2552_i), EC 2.1.2.-
   H(+) + N(2)-formyl-N(1)-(5-phospho-D-ribosyl)glycinamide(2-) + ADP + phosphate <-> ATP + formate + N(1)-(5-phospho-D-ribosyl)glycinamide(1-)  (intracellular)
   Genes: MetaCyc_GJ8U_2031_MONOMER
   KEGG R06974

34. MNXR57577_i, EC 4.1.99.17
   3 H(+) + 5'-deoxyadenosine + formate + L-methionine zwitterion + 4-amino-2-methyl-5-phosphonatomethylpyrimidine(2-) + carbon monoxide <-> S-adenosyl-L-methionine + 5-amino-1-(5-phosphonato-D-ribosyl)imidazol-3-ium  (intracellular)
   Genes: MetaCyc_GJ8U_391_MONOMER

35. S-adenosyl-L-methionine:tRNA 5-methylaminomethyl-2-thiouridine methyltransferase (MNXR59168_i), EC 2.1.1.61
   H(+) + S-adenosyl-L-homocysteine + tRNA containing 5-methylaminomethyl-2-thiouridylate <-> S-adenosyl-L-methionine + a tRNA containing 5-aminomethyl-2-thiouridine  (intracellular)
   Genes: MetaCyc_GJ8U_380_MONOMER
   KEGG R00601

36. MNXR36762_i, EC 2.1.1.201
   H(+) + 5-methoxy-2-methyl-3-octaprenylhydroquinone + S-adenosyl-L-homocysteine <-> S-adenosyl-L-methionine + 6-methoxy-2-octaprenylhydroquinone  (intracellular)
   Genes: MetaCyc_GJ8U_3156_MONOMER

37. MNXR36761_i, EC 1.14.13.-
   H2O + NADP(+) + 6-methoxy-2-octaprenylhydroquinone <-> H(+) + 2-methoxy-6-(all-trans-octaprenyl)phenol + dioxygen + NADPH  (intracellular)
   Genes: MetaCyc_GJ8U_420_MONOMER

38. MNXR63907_i, EC 1.10.3.10
   8 H(+) + 2 H2O + 2 L-glutamine residue <-> 8 H(+) + 2 an ubiquinol + dioxygen  (intracellular)
   Genes: MetaCyc_GJ8U_2050_MONOMER or MetaCyc_GJ8U_2051_MONOMER or MetaCyc_GJ8U_2682_MONOMER or MetaCyc_GJ8U_2683_MONOMER or MetaCyc_GJ8U_2684_MONOMER

39. MNXR61470_i, EC 1.5.5.1
   a reduced electron-transfer flavoprotein + L-glutamine residue <-> an ubiquinol + an oxidized electron-transfer flavoprotein  (intracellular)
   Genes: MetaCyc_GJ8U_1510_MONOMER

40. MNXR62045_i, EC 1.6.5.3
   5 H(+) + NADH(2-) + L-glutamine residue <-> 4 H(+) + an ubiquinol + NAD(+)  (intracellular)
   Genes: MetaCyc_GJ8U_1494_MONOMER or MetaCyc_GJ8U_1495_MONOMER or MetaCyc_GJ8U_1496_MONOMER or MetaCyc_GJ8U_1497_MONOMER or MetaCyc_GJ8U_1498_MONOMER or MetaCyc_GJ8U_1499_MONOMER or MetaCyc_GJ8U_1500_MONOMER or MetaCyc_GJ8U_1501_MONOMER or MetaCyc_GJ8U_1502_MONOMER or MetaCyc_GJ8U_1503_MONOMER or MetaCyc_GJ8U_1504_MONOMER or MetaCyc_GJ8U_1505_MONOMER or MetaCyc_GJ8U_1506_MONOMER or MetaCyc_GJ8U_1507_MONOMER

41. MNXR63948_i, EC 1.3.5.2, 1.3.99.11
   (S)-dihydroorotate + L-glutamine residue <-> an ubiquinol + orotate  (intracellular)
   Genes: MetaCyc_GJ8U_2556_MONOMER

42. MNXR61449_i, EC 1.10.2.2
   2 a reduced c-type cytochrome + L-glutamine residue <-> an ubiquinol + 2 ferricytochrome c  (intracellular)
   Genes: MetaCyc_GJ8U_3316_MONOMER or MetaCyc_GJ8U_3317_MONOMER or MetaCyc_GJ8U_3318_MONOMER

43. MNXR63906_i, EC 1.10.3.-
   4 H(+) + 2 H2O + 2 L-glutamine residue <-> 4 H(+) + 2 an ubiquinol + dioxygen  (intracellular)

44. MNXR21696_i, EC 2.1.1.64
   H(+) + an ubiquinol + S-adenosyl-L-homocysteine <-> S-adenosyl-L-methionine + a demethylated ubiquinol  (intracellular)
   Genes: MetaCyc_GJ8U_2722_MONOMER

45. MNXR62389_i, EC 2.1.1.197
   S-adenosyl-L-homocysteine + malonyl-CoA methyl ester <-> S-adenosyl-L-methionine + malonyl-CoA  (intracellular)

46. MNXR63788_i, EC 2.3.1.41
   H(+) + a palmitoyl-[acp] + malonyl-CoA <-> a 3-oxo-stearoyl-[acp] + CoA + CO(2)  (intracellular)
   Genes: MetaCyc_GJ8U_938_MONOMER or MetaCyc_GJ8U_1039_MONOMER or MetaCyc_GJ8U_1382_MONOMER or MetaCyc_GJ8U_1386_MONOMER

47. MNXR23932_i, EC 1.1.1.100
   H(+) + a 3-oxo-stearoyl-[acp] + NADPH <-> a (R)-3-hydroxystearoyl-[acp] + NADP(+)  (intracellular)

48. MNXR23933_i, EC 4.2.1.59
   a trans-octadec-2-enoyl-[acp] + H2O <-> a (R)-3-hydroxystearoyl-[acp]  (intracellular)

49. MNXR62701_i
   H(+) + NADPH + selenodiglutathione(2-) <-> H(+) + NADP(+) + glutathione + glutathioselenol(1-)  (intracellular)

50. MNXR62703_i
   H(+) + NADPH + glutathioselenol(1-) <-> NADP(+) + glutathione + hydrogen selenide  (intracellular)

51. MNXR62674_i, EC 1.8.4.9
   3 H(+) + selenous acid + AMP + glutathione disulfide(2-) <-> 2 H(+) + adenosine 5'-phosphoselenate + 2 glutathione  (intracellular)

52. MNXR20655_i, EC 1.8.4.-
   2 glutathione + an oxidized glutaredoxin <-> glutathione disulfide(2-) + a reduced glutaredoxin  (intracellular)

53. MNXR24028_i, EC 1.20.4.1
   H2O + arsenite(1-) + an oxidized glutaredoxin <-> a reduced glutaredoxin + arsenate(2-)  (intracellular)
   Genes: MetaCyc_GJ8U_3480_MONOMER

54. MNXR61974_i, EC 2.5.1.18
   H(+) + 2,4-dinitrophenyl-S-glutathione + Cl(-) <-> 1-chloro-2,4-dinitrobenzene + glutathione  (intracellular)
   Genes: MetaCyc_GJ8U_367_MONOMER or MetaCyc_GJ8U_912_MONOMER or MetaCyc_GJ8U_2671_MONOMER or MetaCyc_GJ8U_3237_MONOMER or MetaCyc_GJ8U_989_MONOMER or MetaCyc_GJ8U_1410_MONOMER or MetaCyc_GJ8U_1713_MONOMER or MetaCyc_GJ8U_3730_MONOMER

55. MNXR63158_i, EC 2.5.1.18
   glutathione + 4-hydroxynon-2-enal <-> 4-hydroxy-2-nonenal-glutathione conjugate  (intracellular)
   Genes: MetaCyc_GJ8U_367_MONOMER or MetaCyc_GJ8U_912_MONOMER or MetaCyc_GJ8U_2671_MONOMER or MetaCyc_GJ8U_3237_MONOMER or MetaCyc_GJ8U_989_MONOMER or MetaCyc_GJ8U_1410_MONOMER or MetaCyc_GJ8U_1713_MONOMER or MetaCyc_GJ8U_3730_MONOMER

56. MNXR20437_i, EC 2.5.1.18
   glutathione + RX <-> HX + a glutathione-toxin conjugate  (intracellular)
   Genes: MetaCyc_GJ8U_367_MONOMER or MetaCyc_GJ8U_912_MONOMER or MetaCyc_GJ8U_2671_MONOMER or MetaCyc_GJ8U_3237_MONOMER or MetaCyc_GJ8U_989_MONOMER or MetaCyc_GJ8U_1410_MONOMER or MetaCyc_GJ8U_1713_MONOMER or MetaCyc_GJ8U_3730_MONOMER

57. S-(2-Hydroxyacyl)glutathione hydrolase (MNXR59599_i), EC 3.1.2.6
   H2O + S-(2-hydroxyacyl)glutathione <-> glutathione + 2-hydroxy carboxylate  (intracellular)
   Genes: MetaCyc_GJ8U_1231_MONOMER
   KEGG R04090

58. MNXR23659_i, EC 2.3.2.2
   hypoglycin A + glutathione <-> hypoglycin B + L-cysteinylglycine  (intracellular)
   Genes: MetaCyc_GJ8U_597_MONOMER or MetaCyc_GJ8U_617_MONOMER or MetaCyc_GJ8U_2585_MONOMER or MetaCyc_GJ8U_2618_MONOMER or MetaCyc_GJ8U_2957_MONOMER or MetaCyc_GJ8U_2960_MONOMER

59. Hg:NADP+ oxidoreductase (MNXR7463_i), EC 1.16.1.1
   H(+) + mercury(0) + NADP(+) <-> Hg(2+) + NADPH  (intracellular)
   Genes: MetaCyc_GJ8U_973_MONOMER or MetaCyc_GJ8U_1786_MONOMER
   KEGG R02807

60. alkylmercury mercuric-lyase (alkane-forming) (MNXR56648_i), EC 4.99.1.2
   H(+) + alkylmercury <-> Hg(2+) + A  (intracellular)
   Genes: MetaCyc_GJ8U_1790_MONOMER
   KEGG R03529

61. MNXR61712_i, EC 3.2.1.52
   an N-acetyl-β-D-hexosaminide + H2O <-> an N-acetyl-β-D-hexosamine + A  (intracellular)
   Genes: MetaCyc_GJ8U_1401_MONOMER

62. MNXR20754_i, EC 4.99.1.2
   H(+) + phenylmercury acetate <-> Hg(2+) + benzene + acetate  (intracellular)
   Genes: MetaCyc_GJ8U_1790_MONOMER

63. citrate oxaloacetate-lyase (forming acetate from the pro-S carboxymethyl group of citrate) (MNXR1171_i), EC 4.1.3.6
   citrate <-> acetate + oxaloacetate  (intracellular)
   Genes: mma_1503 or mma_1511 or MetaCyc_GJ8U_1537_MONOMER
   KEGG R00362

64. O3-acetyl-L-serine:thiosulfate 2-amino-2-carboxyethyltransferase (reducing, L-cysteine-forming) (MNXR15807_i), EC 2.5.1.47, 2.5.1.49, 4.2.99.8
   H(+) + thioredoxin + trioxidosulfanidosulfate(1-) + O-acetyl-L-serine zwitterion <-> thioredoxin disulfide + acetate + L-cysteine zwitterion + HSO(3)(-)  (intracellular)
   Genes: mma_2663 or mma_2157
   KEGG R04859

65. malonate carboxy-lyase (biotin-independent/biotin-dependent) (MNXR8903_i), EC 4.1.1.88, 4.1.1.89
   H(+) + malonate(2-) <-> CO(2) + acetate  (intracellular)
   Genes: MetaCyc_GJ8U_104_MONOMER or MetaCyc_GJ8U_105_MONOMER or MetaCyc_GJ8U_106_MONOMER or MetaCyc_GJ8U_107_MONOMER or MetaCyc_GJ8U_108_MONOMER or MetaCyc_GJ8U_2603_MONOMER or MetaCyc_GJ8U_2604_MONOMER or MetaCyc_GJ8U_2605_MONOMER or MetaCyc_GJ8U_2606_MONOMER or MetaCyc_GJ8U_2607_MONOMER
   KEGG R09483

66. MNXR20229_i, EC 2.8.3.10
   citrate + a [citrate-lyase] (acetyl form) <-> a [citrate-lyase] (citryl form) + acetate  (intracellular)
   Genes: MetaCyc_GJ8U_1537_MONOMER

67. MNXR20228_i, EC 4.1.3.34
   oxaloacetate + a [citrate-lyase] (acetyl form) <-> a [citrate-lyase] (citryl form)  (intracellular)
   Genes: MetaCyc_GJ8U_1537_MONOMER

68. MNXR32316_i, EC 2.1.1.152
   H(+) + S-adenosyl-L-homocysteine + acetate + precorrin-6A <-> precorrin-5(8-) + S-adenosyl-L-methionine + H2O  (intracellular)

69. MNXR57399_i, EC 2.1.1.189
   H(+) + 5-methyluracil747 in 23S rRNA + S-adenosyl-L-homocysteine <-> uracil747 in 23S rRNA + S-adenosyl-L-methionine  (intracellular)
   Genes: MetaCyc_GJ8U_2172_MONOMER

70. MNXR6043_i, EC 2.1.1.107
   S-adenosyl-L-homocysteine + precorrin-2(7-) <-> S-adenosyl-L-methionine + precorrin-1(8-)  (intracellular)
   Genes: MetaCyc_GJ8U_495_MONOMER or MetaCyc_GJ8U_998_MONOMER or MetaCyc_GJ8U_1165_MONOMER or MetaCyc_GJ8U_2498_MONOMER

71. S-adenosyl-L-methionine:uroporphyrinogen-III C-methyltransferase (MNXR5475_i), EC 2.1.1.107
   H(+) + S-adenosyl-L-homocysteine + precorrin-1(8-) <-> S-adenosyl-L-methionine + uroporphyrinogen III(8-)  (intracellular)
   Genes: MetaCyc_GJ8U_495_MONOMER or MetaCyc_GJ8U_998_MONOMER or MetaCyc_GJ8U_1165_MONOMER or MetaCyc_GJ8U_2498_MONOMER
   KEGG R07237

72. MNXR5286_i, EC 2.1.1.107
   H(+) + 2 S-adenosyl-L-homocysteine + precorrin-2(7-) <-> 2 S-adenosyl-L-methionine + uroporphyrinogen III(8-)  (intracellular)
   Genes: MetaCyc_GJ8U_495_MONOMER or MetaCyc_GJ8U_998_MONOMER or MetaCyc_GJ8U_1165_MONOMER or MetaCyc_GJ8U_2498_MONOMER

73. MNXR49040_i, EC 2.8.1.6
   H(+) + biotin + 2 5'-deoxyadenosine + 2 L-methionine zwitterion + an unsulfurated sulfur acceptor <-> dethiobiotin(1-) + 2 S-adenosyl-L-methionine + S-sulfanyl-[acceptor]  (intracellular)
   Genes: MetaCyc_GJ8U_123_MONOMER

74. MNXR49618_i
   an L-cysteine desulfurase + S-sulfanyl-[acceptor] <-> an [L-cysteine desulfurase]-S-sulfanyl-L-cysteine + a sulfur acceptor  (intracellular)
   Genes: MetaCyc_GJ8U_1276_MONOMER

75. MNXR24160_i, EC 2.8.1.7
   L-cysteine zwitterion + an L-cysteine desulfurase <-> L-alanine zwitterion + an [L-cysteine desulfurase]-S-sulfanyl-L-cysteine  (intracellular)
   Genes: MetaCyc_GJ8U_1276_MONOMER

76. MNXR22265_i
   AMP + an L-cysteine desulfurase + a thiocarboxy-adenylated-[ThiS-Protein] <-> an [L-cysteine desulfurase]-S-sulfanyl-L-cysteine + a carboxy-adenylated-[ThiS sulfur-carrier protein]  (intracellular)

77. MNXR24017_i, EC 2.7.7.73
   diphosphate(3-) + a carboxy-adenylated-[ThiS sulfur-carrier protein] <-> a ThiS sulfur-carrier protein + ATP  (intracellular)

78. MNXR24802_i, EC 2.8.1.10
   2-iminoacetate + 1-deoxy-D-xylulose 5-phosphate(2-) + a thiocarboxy-adenylated-[ThiS-Protein] <-> a ThiS sulfur-carrier protein + 2 H2O + (R,Z)- 2-(2-carboxy-4-methylthiazol-5(2H)-ylidene)ethyl phosphate  (intracellular)

79. MNXR62641_i, EC 2.5.1.3
   2 H(+) + 2-Methyl-4-amino-5-hydroxymethylpyrimidine diphosphate + (R,Z)- 2-(2-carboxy-4-methylthiazol-5(2H)-ylidene)ethyl phosphate <-> diphosphate(3-) + CO(2) + thiamine(1+) monophosphate(2-)  (intracellular)
   Genes: MetaCyc_GJ8U_325_MONOMER

80. MNXR55115_i, EC 3.5.1.6
   H(+) + H(+) + 3-ureido-isobutyrate + H2O <-> CO(2) + NH4(+) + (R)-3-aminoisobutyric acid zwitterion  (intracellular)
   Genes: MetaCyc_GJ8U_679_MONOMER

81. MNXR23978_i, EC 4.1.1.87
   H(+) + a malonate decarboxylase (malonyl form) <-> CO(2) + a malonate decarboxylase (acetyl form)  (intracellular)
   Genes: MetaCyc_GJ8U_104_MONOMER or MetaCyc_GJ8U_105_MONOMER or MetaCyc_GJ8U_106_MONOMER or MetaCyc_GJ8U_107_MONOMER or MetaCyc_GJ8U_108_MONOMER or MetaCyc_GJ8U_2603_MONOMER or MetaCyc_GJ8U_2604_MONOMER or MetaCyc_GJ8U_2605_MONOMER or MetaCyc_GJ8U_2606_MONOMER or MetaCyc_GJ8U_2607_MONOMER

82. MNXR23977_i, EC 2.3.1.187
   malonate(2-) + a malonate decarboxylase (acetyl form) <-> acetate + a malonate decarboxylase (malonyl form)  (intracellular)

83. MNXR63809_i, EC 2.3.1.-
   holo-[acyl-carrier protein] + malonyl-CoA <-> CoA + a malonate decarboxylase (malonyl form)  (intracellular)

84. MNXR20224_i, EC 6.2.1.22
   acetate + ATP + a [citrate-lyase] (thiol form) <-> diphosphate(3-) + AMP + a [citrate-lyase] (acetyl form)  (intracellular)

85. MNXR19391_i, EC 2.3.1.49
   S-acetylphosphopantotheine(2-) + a [citrate-lyase] (thiol form) <-> D-pantetheine 4'-phosphate + a [citrate-lyase] (acetyl form)  (intracellular)

86. MNXR20227_i, EC 3.1.2.16
   6 H2O + a [citrate-lyase] (acetyl form) <-> 6 acetate + a [citrate-lyase] (thiol form)  (intracellular)

87. O-acetyl-L-homoserine:methanethiol 3-amino-3-carboxypropyltransferase (MNXR585_i), EC 2.5.1.49, 4.2.99.10
   H(+) + acetate + L-methionine zwitterion <-> methanethiol + O-acetyl-L-homoserine zwitterion  (intracellular)
   Genes: MetaCyc_GJ8U_2196_MONOMER
   KEGG R00651

88. RXN-14007
   1-methylthio-xylulose 5-phosphate: C6H11O7PS + 2 H(+) <-> 1-deoxy-D-xylulose 5-phosphate(2-) + methanethiol  (intracellular)

89. R07464 (MNXR17318_i)
   4-methyl-5-(2-phosphonatooxyethyl)thiazole(2-) <-> C15815 + 1-deoxy-D-xylulose 5-phosphate(2-) + L-tyrosine zwitterion  (intracellular)
   Genes: mma_0317 or mma_0386
   KEGG R07464

90. R07465 (MNXR17319_i)
   2-iminoacetate + C15815 + L-tyrosine zwitterion <-> 4-methyl-5-(2-phosphonatooxyethyl)thiazole(2-)  (intracellular)
   Genes: mma_0317 or mma_0386
   KEGG R07465

91. L-phenylalanine,tetrahydrobiopterin:oxygen oxidoreductase(4-hydroxylating) (MNXR4244_i), EC 1.14.16.1
   5,6,7,8-tetrahydrobiopterin + dioxygen + L-phenylalanine <-> 4a-hydroxytetrahydrobiopterin + L-tyrosine zwitterion  (intracellular)
   KEGG R07211

92. MNXR57578_i, EC 4.1.99.19
   2 H(+) + 2-iminoacetate + 5'-deoxyadenosine + L-methionine zwitterion + 4-methylphenol + an oxidized electron acceptor <-> S-adenosyl-L-methionine + AH2 + L-tyrosine zwitterion  (intracellular)

93. succinate:acceptor oxidoreductase (MNXR56677_i), EC 1.3.99.1
   AH2 + fumarate(2-) <-> succinate(2-) + an oxidized electron acceptor  (intracellular)
   Genes: mma_1506 or mma_1507 or mma_1508 or mma_1509 or MetaCyc_GJ8U_1540_MONOMER or MetaCyc_GJ8U_1541_MONOMER or MetaCyc_GJ8U_1542_MONOMER or MetaCyc_GJ8U_1543_MONOMER
   KEGG R00412

94. D-amino-acid:(acceptor) oxidoreductase (deaminating) (MNXR60369_i), EC 1.4.99.1
   H2O + a D-amino acid + an oxidized electron acceptor <-> H(+) + NH4(+) + AH2 + a 2-oxocarboxylate  (intracellular)
   Genes: MetaCyc_GJ8U_413_MONOMER or MetaCyc_GJ8U_684_MONOMER or MetaCyc_GJ8U_1577_MONOMER
   KEGG R07166

95. MNXR62055_i, EC 1.14.-.-
   H2O + 3-demethylubiquinol-8 + an oxidized electron acceptor <-> 5-methoxy-2-methyl-3-octaprenylhydroquinone + AH2 + dioxygen  (intracellular)
   Genes: MetaCyc_GJ8U_230_MONOMER

96. ammonia monooxygenase (MNXR61178_i), EC 1.14.99.39
   H2O + hydroxylamine + an oxidized electron acceptor <-> NH4(+) + AH2 + dioxygen  (intracellular)
   KEGG R09519

97. MNXR62680_i, EC 1.3.99.-
   AH2 + (2E)-3-[(3aS,4S,5R,7aS)-5-hydroxy-7a-methyl-1-oxo-octahydro-1H-inden-4-yl]prop-2-enoyl-CoA <-> 5-hydroxy-3-[(3aS,4S,5R,7aS)-7a-methyl-1,5-dioxo-octahydro-1H-inden-4-yl]propanoyl-CoA + an oxidized electron acceptor  (intracellular)

98. MNXR22342_i, EC 1.1.1.145
   H(+) + NADPH + 3-[(3aS,4S,7aS)-7a-methyl-1,5-dioxo-octahydro-1H-inden-4-yl]propanoyl-CoA <-> 5-hydroxy-3-[(3aS,4S,5R,7aS)-7a-methyl-1,5-dioxo-octahydro-1H-inden-4-yl]propanoyl-CoA + NADP(+)  (intracellular)

99. RXN-14014
   (4S)-4-hydroxy-2,3,4,5-tetrahydro-(2S)-dipicolinate + NADPH + H(+) <-> (S)-2,3,4,5-tetrahydrodipicolinate(2-) + NADP(+) + H2O  (intracellular)
   Genes: MetaCyc_GJ8U_2937_MONOMER

100. MNXR62989_i, EC 1.1.1.100
   H(+) + NADPH + 3-oxo-docosapentaenoyl-CoA <-> NADP(+) + 3-hydroxy-docosapentaenoyl-CoA  (intracellular)
   Genes: MetaCyc_GJ8U_560_MONOMER or MetaCyc_GJ8U_1384_MONOMER or MetaCyc_GJ8U_2055_MONOMER or MetaCyc_GJ8U_2364_MONOMER or MetaCyc_GJ8U_2548_MONOMER

101. MNXR21506_i, EC 1.1.1.100
   H(+) + a 3-oxo-glutaryl-[acp] methyl ester + NADPH <-> a 3R-hydroxyglutaryl-[acp] methyl ester + NADP(+)  (intracellular)
   Genes: MetaCyc_GJ8U_560_MONOMER or MetaCyc_GJ8U_1384_MONOMER or MetaCyc_GJ8U_2055_MONOMER or MetaCyc_GJ8U_2364_MONOMER or MetaCyc_GJ8U_2548_MONOMER

102. MNXR21507_i, EC 4.2.1.59
   a 3R-hydroxyglutaryl-[acp] methyl ester <-> an enoylglutaryl-[acp] methyl ester + H2O  (intracellular)

103. MNXR21508_i, EC 1.3.1.10
   H(+) + an enoylglutaryl-[acp] methyl ester + NADPH <-> a glutaryl-[acp] methyl ester + NADP(+)  (intracellular)

104. MNXR37413_i, EC 2.3.1.41
   a 3-oxo-pimelyl-[acp] methyl ester + CO(2) + holo-[acyl-carrier protein] <-> a glutaryl-[acp] methyl ester + a malonyl-[acp]  (intracellular)
   Genes: MetaCyc_GJ8U_938_MONOMER or MetaCyc_GJ8U_1039_MONOMER or MetaCyc_GJ8U_1382_MONOMER or MetaCyc_GJ8U_1386_MONOMER

105. MNXR62388_i, EC 2.3.1.180
   a 3-oxo-glutaryl-[acp] methyl ester + CoA + CO(2) <-> a malonyl-[acp] + malonyl-CoA methyl ester  (intracellular)

106. MNXR64084_i, EC 2.3.1.41
   a cis-delta15-C34:1-[acp] + a malonyl-[acp] <-> a cis-delta17-3-oxo-C36:1-[acp] + CO(2) + holo-[acyl-carrier protein]  (intracellular)
   Genes: MetaCyc_GJ8U_938_MONOMER or MetaCyc_GJ8U_1039_MONOMER or MetaCyc_GJ8U_1382_MONOMER or MetaCyc_GJ8U_1386_MONOMER

107. MNXR64086_i, EC 1.1.1.100
   H(+) + a cis-delta17-3-oxo-C36:1-[acp] + NADPH <-> a cis-delta17-3-hydroxyC36:1-[acp] + NADP(+)  (intracellular)

108. MNXR19616_i, EC 1.1.1.100
   H(+) + NADPH + a 3-oxoacyl-[acp] <-> NADP(+) + a (3R)-3-hydroxyacyl-[acyl-carrier protein]  (intracellular)
   Genes: MetaCyc_GJ8U_560_MONOMER or MetaCyc_GJ8U_1384_MONOMER or MetaCyc_GJ8U_2055_MONOMER or MetaCyc_GJ8U_2364_MONOMER or MetaCyc_GJ8U_2548_MONOMER

109. MNXR19611_i, EC 4.2.1.59
   H2O + a trans-2-enoyl-[acyl-carrier protein] <-> a (3R)-3-hydroxyacyl-[acyl-carrier protein]  (intracellular)

110. MNXR23888_i, EC 1.1.1.100
   H(+) + a 3-oxo-petroslinoyl-[acp] + NADPH <-> a (R)-3-hydroxypetroselinoyl-[acp] + NADP(+)  (intracellular)

111. MNXR64039_i, EC 1.1.1.100
   H(+) + a cis-delta13-3-oxo-C32:1-[acp] + NADPH <-> a cis-delta13-3-hydroxyC32:1-[acp] + NADP(+)  (intracellular)

112. MNXR62581_i, EC 1.6.5.2
   H(+) + plastoquinone-9 + NADPH <-> plastoquinol-9 + NADP(+)  (intracellular)
   Genes: MetaCyc_GJ8U_909_MONOMER or MetaCyc_GJ8U_1593_MONOMER

113. MNXR26753_i, EC 1.10.3.9
   2 plastoquinol-9 + dioxygen <-> 2 plastoquinone-9 + 2 H2O + 4 hnu  (intracellular)

114. Plastoquinol:oxidized-plastocyanin oxidoreductase (MNXR60778_i), EC 1.10.9.1, 1.10.99.1
   2 H(+) + plastoquinol-9 + 2 an oxidized plastocyanin <-> 4 H(+) + plastoquinone-9 + 2 a reduced plastocyanin  (intracellular)
   KEGG R08409

115. plastocyanin:ferredoxin oxidoreductase (light-dependent) (MNXR61180_i), EC 1.97.1.12
   reduced ferredoxin + an oxidized plastocyanin <-> oxidized ferredoxin + hnu + a reduced plastocyanin  (intracellular)
   KEGG R09542

116. L-glutamate:ferredoxin oxidoreductase (deaminating) (MNXR61343_i), EC 1.4.7.1
   3 H(+) + NH4(+) + 2 reduced ferredoxin + 2-oxoglutarate <-> 2 oxidized ferredoxin + H2O + L-glutamate  (intracellular)
   Genes: MetaCyc_GJ8U_375_MONOMER
   KEGG R10086

117. Ferredoxin:NADP+ oxidoreductase (MNXR2293_i), EC 1.18.1.2
   H(+) + 2 reduced ferredoxin + NADP(+) <-> 2 oxidized ferredoxin + NADPH  (intracellular)
   Genes: MetaCyc_GJ8U_1082_MONOMER
   KEGG R01195

118. MNXR61480_i, EC 1.2.7.3
   CO(2) + 2 reduced ferredoxin + succinyl-CoA <-> CoA + 2 oxidized ferredoxin + 2-oxoglutarate  (intracellular)

119. MNXR19607_i, EC 1.2.4.2
   2 H(+) + a [2-oxoglutarate dehydrogenase E2 protein] N6-lipoyl-L-lysine + 2-oxoglutarate <-> a [2-oxoglutarate dehydrogenase E2 protein] N6-S-succinyldihydrolipoyl-L-lysine + CO(2)  (intracellular)
   Genes: MetaCyc_GJ8U_1985_MONOMER or MetaCyc_GJ8U_1546_MONOMER

120. MNXR63852_i, EC 2.3.1.61
   H(+) + a [2-oxoglutarate dehydrogenase E2 protein] N6-dihydrolipoyl-L-lysine + succinyl-CoA <-> CoA + a [2-oxoglutarate dehydrogenase E2 protein] N6-S-succinyldihydrolipoyl-L-lysine  (intracellular)
   Genes: MetaCyc_GJ8U_1547_MONOMER

121. MNXR3069_i, EC 1.1.1.42
   D-threo-isocitrate(3-) + NADP(+) <-> CO(2) + 2-oxoglutarate + NADPH  (intracellular)
   Genes: MetaCyc_GJ8U_3746_MONOMER

122. MNXR22082_i, EC 1.14.11.33
   H(+) + CO(2) + a nucleobase within DNA + succinate(2-) + formaldehyde <-> a methylated nucleobase within DNA + 2-oxoglutarate + dioxygen  (intracellular)
   Genes: MetaCyc_GJ8U_1881_MONOMER

123. MNXR24376_i, EC 1.14.11.33
   H(+) + CO(2) + succinate(2-) + formaldehyde + cytosine <-> N3-methylcytosine + 2-oxoglutarate + dioxygen  (intracellular)
   Genes: MetaCyc_GJ8U_1881_MONOMER

124. MNXR24377_i, EC 1.14.11.33
   CO(2) + adenine + succinate(2-) + acetaldehyde <-> 1-ethyladenine + 2-oxoglutarate + dioxygen  (intracellular)
   Genes: MetaCyc_GJ8U_1881_MONOMER

125. MNXR24375_i, EC 1.14.11.33
   H(+) + CO(2) + adenine + succinate(2-) + formaldehyde <-> N1-methyladenine + 2-oxoglutarate + dioxygen  (intracellular)
   Genes: MetaCyc_GJ8U_1881_MONOMER

126. MNXR61606_i, EC 2.6.1.57
   2-oxoglutarate + aromatic amino acid <-> L-glutamate + an aromatic oxo-acid  (intracellular)
   Genes: MetaCyc_GJ8U_1271_MONOMER

127. MNXR63001_i
   L-glutamate + N-acetylglutaminylglutamine amide <-> L-glutamine zwitterion + N-acetylglutaminylglutamine  (intracellular)
   Genes: MetaCyc_GJ8U_150_MONOMER or MetaCyc_GJ8U_2312_MONOMER or MetaCyc_GJ8U_3479_MONOMER

128. MNXR63000_i
   H(+) + CoA + H2O + N-acetylglutaminylglutamine <-> acetyl-CoA(4-) + 2 L-glutamine zwitterion  (intracellular)

129. MNXR1597_i, EC 2.3.1.57, 2.6.1.29
   H(+) + CoA + N(1)-acetylsperminium(3+) <-> acetyl-CoA(4-) + spermine(4+)  (intracellular)
   Genes: MetaCyc_GJ8U_3492_MONOMER